blankName (saracardoso/Metabolic_Models): Fructose and mannose metabolism
Organism: Homo sapiens
17 reactions and 27 genes.

1. MAR00454, EC 2.7.1.28
   ATP + glyceraldehyde -> ADP + GAP + H+  (cytosol)
   Evidence: PMID 12125098 Closed in the default model.

2. MAR04315, EC 1.1.1.14
   D-glucitol + NAD+ <-> fructose + H+ + NADH  (cytosol)
   Genes: SORD

3. MAR04319, EC 2.7.1.1
   ATP + fructose -> ADP + fructose-6-phosphate + H+  (cytosol)
   Genes: HKDC1 or HK1 or HK2 or HK3
   Evidence: PMID 16906315, 7061426, 7150652, 8717435 Closed in the default model.

4. MAR04297, EC 2.7.1.105
   ATP + fructose-6-phosphate -> ADP + fructose-2,6-bisphosphate + H+  (cytosol)
   Genes: PFKFB4 or PFKFB2 or PFKFB1 or PFKFB3
   Evidence: PMID 7506254, 7688733 Closed in the default model.

5. MAR04706, EC 3.1.3.46, 3.1.3.11
   fructose-2,6-bisphosphate + H2O -> fructose-6-phosphate + Pi  (cytosol)
   Genes: TIGAR or DLX4 or PFKFB4 or PFKFB2 or PFKFB1 or PFKFB3
   Evidence: PMID 11245921, 12379646, 15170386, 15581487, 16316985, 2837207 Closed in the default model.

6. MAR04383, EC 5.3.1.8
   fructose-6-phosphate <-> mannose-6-phosphate  (cytosol)
   Genes: MPI
   Evidence: PMID 10571009, 12231825, 15033941, 2085314, 7702210, 8381960

7. MAR04385, EC 5.4.2.8
   mannose-6-phosphate -> mannose-1-phosphate  (cytosol)
   Genes: POLR3H or PMM1 or PMM2
   Evidence: PMID 10593562, 12889654, 15361947

8. MAR04386, EC 2.7.7.22, 2.7.7.13
   GDP + H+ + mannose-1-phosphate -> GDP-mannose + Pi  (cytosol)
   Genes: GMPPA or RNF123 or GMPPB or AMIGO3
   Evidence: PMID 13876695

9. MAR04399, EC 4.2.1.47
   GDP-mannose -> GDP-4-dehydro-6-deoxy-D-mannose + H2O  (cytosol)
   Genes: GMDS
   Evidence: PMID 9893952

10. MAR04400, EC 1.1.1.271
   GDP-4-dehydro-6-deoxy-D-mannose + H+ + NADH -> GDP-L-fucose + NAD+  (cytosol)
   Genes: GFUS
   Evidence: PMID 10410995, 2428310, 9603974

11. MAR04401, EC 2.7.7.30
   GDP-L-fucose + PPi <-> GTP + H+ + L-fucose-1-phosphate  (cytosol)
   Genes: TNNI3K or FPGT or FPGT-TNNI3K
   Evidence: PMID 5646162, 6251080

12. MAR04402, EC 2.7.1.52
   6-deoxy-L-galactose + ATP <-> ADP + H+ + L-fucose-1-phosphate  (cytosol)
   Genes: FCSK
   Evidence: PMID 12056818, 12413479

13. MAR08768, EC 1.1.1.271
   GDP-4-dehydro-6-deoxy-D-mannose + H+ + NADPH -> GDP-L-fucose + NADP+  (cytosol)
   Genes: GFUS

14. MAR04387, EC 2.7.7.13
   GTP + H+ + mannose-1-phosphate -> GDP-mannose + PPi  (cytosol)
   Genes: GMPPA or GMPPB or AMIGO3
   Evidence: PMID 10025667, 8549746, 9451026

15. MAR04316, EC 1.1.1.21
   D-glucitol + NADP+ -> glucose + H+ + NADPH  (cytosol)
   Genes: AKR1B1 or AKR1B10 Closed in the default model.

16. MAR04490, EC 2.7.1.1
   ATP + mannose -> ADP + H+ + mannose-6-phosphate  (cytosol)
   Genes: HKDC1 or HK1 or HK2 or HK3
   Evidence: PMID 16906315, 7061426, 7150652, 8717435 Closed in the default model.

17. Aldehyde Reductase (MAR02779), EC 1.1.1.21
   D-glucitol + NAD+ -> glucose + H+ + NADH  (cytosol)
   Evidence: PMID 9537432 Closed in the default model.